The Consensus Genome-Scale Metabolic Model of Yeast (hongzhonglu/digital_cell_course): Cysteine and methionine metabolism
Organism: Saccharomyces cerevisiae S288C
21 reactions and 23 genes.

1. 5'-methylthioadenosine phosphorylase, EC 2.4.2.28
   5'-S-methyl-5'-thioadenosine + phosphate → adenine + S-methyl-5-thio-alpha-D-ribose 1-phosphate  (cytoplasm)
   Genes: MEU1 [YLR017W]
   Evidence: PMID 14506228

2. 5-methylthioribose-1-phosphate isomerase
   S-methyl-5-thio-alpha-D-ribose 1-phosphate ⇌ S-methyl-5-thio-D-ribulose 1-phosphate  (cytoplasm)
   Genes: MRI1 [YPR118W]
   Evidence: PMID 14506228

3. 5-methylthio-5-deoxy-D-ribulose 1-phosphate dehydratase
   S-methyl-5-thio-D-ribulose 1-phosphate → 5-(methylsulfanyl)-2,3-dioxopentyl phosphate + H2O  (cytoplasm)
   Genes: MDE1 [YJR024C]
   Evidence: PMID 14506228
   Note: MetaNetX ID curated (PR #220)

4. 2,3-diketo-5-methylthio-1-phosphopentane degradation reaction, EC 1.13.11.54, 3.1.3.77
   5-(methylsulfanyl)-2,3-dioxopentyl phosphate + 3 H2O → 4-methylthio-2-oxobutanoate + formate + 6 H+ + phosphate  (cytoplasm)
   Genes: UTR4 [YEL038W] and ADI1 [YMR009W]
   Evidence: PMID 14506228

5. 2-keto-4-methylthiobutyrate transamination
   4-methylthio-2-oxobutanoate + L-glutamate → 2-oxoglutarate + L-methionine  (cytoplasm)
   Genes: BAT1 [YHR208W] or BAT2 [YJR148W] or ARO8 [YGL202W] or ARO9 [YHR137W]
   Evidence: PMID 14506228

6. 2-aminobutanoate:2-oxoglutarate aminotransferase, EC 2.6.1.42
   2-oxobutanoate + L-glutamate ⇌ 2-oxoglutarate + 2-aminobutanoate  (cytoplasm)
   Note: added after the Biolog update (PR #149); 2-aminobutanoate_N Source

7. methionine adenosyltransferase, EC 2.5.1.6
   ATP + H2O + L-methionine → diphosphate + phosphate + S-adenosyl-L-methionine  (cytoplasm)
   Genes: SAM2 [YDR502C] or SAM1 [YLR180W]
   Evidence: PMID 194884

8. diphthine synthase, EC 2.1.1.314
   2-(3-amino-3-carboxypropyl)-L-histidine + S-adenosyl-L-methionine → 2-[3-carboxy-3-(methylammonio)propyl]-L-histidine + H+ + S-adenosyl-L-homocysteine  (cytoplasm)
   Genes: DPH5 [YLR172C]
   Evidence: PMID 1508200

9. adenosylhomocysteinase, EC 3.3.1.1
   H2O + S-adenosyl-L-homocysteine → adenosine + L-homocysteine  (cytoplasm)
   Genes: SAH1 [YER043C]
   Evidence: PMID 15556636

10. 5-methyltetrahydropteroyltriglutamate-homocysteine S-methyltransferase, EC 2.1.1.14
   5-methyltetrahydropteroyltri-L-glutamic acid + L-homocysteine → L-methionine + tetrahydropteroyltri-L-glutamic acid  (cytoplasm)
   Genes: MET6 [YER091C]
   Evidence: PMID 3542720

11. N-Acyl-Aliphatic-L-Amino Acid Amidohydrolase, EC 3.5.1.14
   H2O + N(alpha)-acetyl-L-methionine ⇌ acetate + L-methionine  (cytoplasm)
   Note: added after the Biolog update (PR #149); N(alpha)-acetyl-L-methionine_S Source

12. homocysteine S-methyltransferase, EC 2.1.1.10
   L-homocysteine + S-adenosyl-L-methionine → H+ + L-methionine + S-adenosyl-L-homocysteine  (cytoplasm)
   Genes: MHT1 [YLL062C] or SAM4 [YPL273W]
   Evidence: PMID 11013242

13. methionine synthase, EC 2.1.1.14
   5-methyltetrahydrofolate + L-homocysteine → L-methionine + THF  (cytoplasm)
   Genes: MET6 [YER091C]
   Evidence: PMID 16083849
   Note: model.S(601,584) curated (PR #222)

14. Iron sulfur cluster assembly protein 2, mitochondrial (Iron sulfur cluster scaffold protein 2)
   S-sulfanyl-[L-cysteine desulfurase] + [disordered-form [Fe-S] cluster scaffold protein] → S-sulfanyl-[cysteine desulfurase]-[disordered-form scaffold protein] complex  (mitochondrion)
   Genes: ISU2 [YOR226C] or ISU1 [YPL135W]
   Note: added after new annotation (PR #142)

15. 3-Sulfino-L-alanine 4-carboxy-lyase, EC 3.13.1.-
   H2O + 3-sulfino-L-alanine → H+ + L-alanine + sulphite  (cytoplasm)
   Note: added after the Biolog update (PR #149); rhea:28278;3-sulfino-L-alanine_S Source | model.S(601,3735) curated (PR #222)

16. Amino-Acid N-Acetyltransferase
   CoA + H+ + N-acetyl-L-cysteine ⇌ acetyl-CoA + L-cysteine  (cytoplasm)
   Note: added after the Biolog update (PR #149); bigg:RE2223M;N-acetyl-L-cysteine_S Source

17. homoserine O-trans-acetylase, EC 2.3.1.31
   acetyl-CoA + L-homoserine → CoA + O-acetyl-L-homoserine  (cytoplasm)
   Genes: MET2 [YNL277W]
   Evidence: PMID 16232856

18. O-acetylhomoserine (thiol)-lyase, EC 2.5.1.47, 2.5.1.49
   hydrogen sulfide + O-acetyl-L-homoserine → acetate + L-homocysteine  (cytoplasm)
   Genes: MET17 [YLR303W]
   Evidence: PMID 15042590
   Note: model.S(601,655) curated (PR #222)

19. O-succinylhomoserine lyase (L-cysteine), EC 4.4.1.1
   L-cysteine + O-succinyl-L-homoserine ⇌ H+ + L-cystathionine + succinate  (cytoplasm)
   Genes: HSU1 [YLL058W] or YML082W or CYS3 [YAL012W]
   Evidence: PMID 8511969

20. cystathionine g-lyase, EC 4.4.1.1
   H2O + L-cystathionine → 2-oxobutanoate + ammonium + L-cysteine  (cytoplasm)
   Genes: CYS3 [YAL012W]
   Evidence: PMID 1577698

21. L-cysteate bisulfite-lyase (deaminating), EC 4.4.1.25
   H2O + L-cysteate → ammonium + H+ + pyruvate + sulphite  (cytoplasm)
   Note: added after the Biolog update (PR #149); rhea:13441;L-cysteate_S Source | model.S(601,3772) curated (PR #222)